SRR9206330.asm1 (Gibbons-Lab/2021_microbiome_course_data): Pentose phosphate pathway
Organism: an organism or community that the file does not name
15 reactions and 16 genes.
The model file names no subsystems; reactions are grouped by the subsystem or pathway that their identifiers have in BiGG, VMH, KEGG or MetaCyc, so a group may be only a fragment of its pathway.

1. Glucose 6-phosphate dehydrogenase, EC 1.1.1.363, 1.1.1.49
   D-Glucose 6-phosphate + NADP+ ⇌ 6-phospho-D-glucono-1,5-lactone + H+ + NADPH  (cytosol)
   Genes: k141_158_16

2. 6-phosphogluconolactonase, EC 3.1.1.31
   6-phospho-D-glucono-1,5-lactone + H2O → 6-Phospho-D-gluconate + H+  (cytosol)
   Genes: k141_158_16 or k141_158_17 or k141_75_104

3. 6-phosphogluconate dehydratase, EC 4.2.1.12
   6-Phospho-D-gluconate → 2-Dehydro-3-deoxy-D-gluconate 6-phosphate + H2O  (cytosol)
   Genes: k141_75_28

4. 2-dehydro-3-deoxy-phosphogluconate aldolase, EC 4.1.2.14, 4.1.2.55
   2-Dehydro-3-deoxy-D-gluconate 6-phosphate → Glyceraldehyde 3-phosphate + Pyruvate  (cytosol)
   Genes: k141_12_165

5. Transaldolase, EC 2.2.1.2
   Glyceraldehyde 3-phosphate + Sedoheptulose 7-phosphate ⇌ D-Erythrose 4-phosphate + D-Fructose 6-phosphate  (cytosol)
   Genes: k141_239_5

6. Sedoheptulose 1,7-bisphosphate D-glyceraldehyde-3-phosphate-lyase, EC 4.1.2.13
   Sedoheptulose 1,7-bisphosphate ⇌ Dihydroxyacetone phosphate + D-Erythrose 4-phosphate  (cytosol)
   Genes: k141_295_8

7. Transketolase, EC 2.2.1.1
   D-Erythrose 4-phosphate + D-Xylulose 5-phosphate ⇌ D-Fructose 6-phosphate + Glyceraldehyde 3-phosphate  (cytosol)
   Genes: k141_239_129

8. Transketolase, EC 2.2.1.1
   Alpha-D-Ribose 5-phosphate + D-Xylulose 5-phosphate ⇌ Glyceraldehyde 3-phosphate + Sedoheptulose 7-phosphate  (cytosol)
   Genes: k141_239_129

9. Phosphofructokinase (s7p), EC 2.7.1.11
   ATP + Sedoheptulose 7-phosphate → ADP + H+ + Sedoheptulose 1,7-bisphosphate  (cytosol)
   Genes: k141_18_46 or k141_253_19 or k141_75_16

10. Sedoheptulose-bisphosphatase, EC 3.1.3.11, 3.1.3.37
   H2O + Sedoheptulose 1,7-bisphosphate → Phosphate + Sedoheptulose 7-phosphate  (cytosol)
   Genes: k141_158_9

11. Phosphogluconate dehydrogenase, EC 1.1.1.351, 1.1.1.44
   6-Phospho-D-gluconate + NADP+ → CO2 + NADPH + D-Ribulose 5-phosphate  (cytosol)
   Genes: k141_158_15

12. Ribulose 5-phosphate 3-epimerase, EC 5.1.3.1
   D-Ribulose 5-phosphate ⇌ D-Xylulose 5-phosphate  (cytosol)
   Genes: k141_213_82

13. Ribose-5-phosphate isomerase, EC 5.3.1.6
   Alpha-D-Ribose 5-phosphate ⇌ D-Ribulose 5-phosphate  (cytosol)
   Genes: k141_239_128

14. Glucose 6 phosphate isomerase, EC 5.1.3.15, 5.3.1.9
   D-Glucose 6-phosphate ⇌ Beta D glucose 6 phosphate  (cytosol)
   Genes: k141_75_65

15. Beta-D-Glucose-6-phosphate NADP+ 1-oxoreductase, EC 1.1.1.363, 1.1.1.49
   Beta D glucose 6 phosphate + NADP+ → 6-phospho-D-glucono-1,5-lactone + H+ + NADPH  (cytosol)
   Genes: k141_158_16